miBC2022_Pumilibacter_muris_CLA_AA_M08-draft (thh32/MiMiC2): Calvin-Benson-Bassham cycle
Organism: an organism or community that the file does not name
23 reactions and 6 genes.

reaction | equation | compartment | EC | gene rule | PMID
D-Fructose-1,6-bisphosphate 1-phosphohydrolase | H2O + D-fructose-1,6-bisphosphate => Phosphate + D-fructose-6-phosphate | cytosol | 3.1.3.11 | NODE_2_length_407529_cov_358.911617_10828_8948 | -
D-Fructose 6-phosphate:D-glyceraldehyde-3-phosphate glycolaldehyde transferase | D-fructose-6-phosphate + Glyceraldehyde3-phosphate <=> D-Xylulose5-phosphate + D-Erythrose4-phosphate | cytosol | 2.2.1.1 | NODE_9_length_77316_cov_345.097645_53915_51936 | -
D-Ribulose-5-phosphate 3-epimerase | D-Ribulose5-phosphate <=> D-Xylulose5-phosphate | cytosol | 5.1.3.1 | - | -
Sedoheptulose-7-phosphate:D-glyceraldehyde-3-phosphate glycolaldehyde transferase | Glyceraldehyde3-phosphate + Sedoheptulose7-phosphate <=> ribose-5-phosphate + D-Xylulose5-phosphate | cytosol | 2.2.1.1 | NODE_9_length_77316_cov_345.097645_53915_51936 | -
D-ribose-5-phosphate aldose-ketose-isomerase | ribose-5-phosphate <=> D-Ribulose5-phosphate | cytosol | 5.3.1.6 | - | -
D-ribose-5-phosphate aldose-ketose-isomerase | alpha-D-Ribose 5-phosphate <=> D-Ribulose5-phosphate | cytosol | 5.3.1.6 | - | -
sedoheptulose-7-phosphate:D-glyceraldehyde-3-phosphate glycolaldehydetransferase | ribose-5-phosphate + Aminofructose 6-phosphate <=> Sedoheptulose7-phosphate + Iminoerythrose 4-phosphate | cytosol | 2.2.1.1 | NODE_9_length_77316_cov_345.097645_53915_51936 | -
D-Sedoheptulose-7-phosphate:thiamin diphosphate glycolaldehydetransferase | TPP + Sedoheptulose7-phosphate <=> ribose-5-phosphate + 2-(1,2-Dihydroxyethyl)-TPP | cytosol | 2.2.1.1 | NODE_9_length_77316_cov_345.097645_53915_51936 | -
D-xylulose-5-phosphate:thiamin diphosphate glycolaldehydetransferase | TPP + D-Xylulose5-phosphate <=> Glyceraldehyde3-phosphate + 2-(1,2-Dihydroxyethyl)-TPP | cytosol | 2.2.1.1 | NODE_9_length_77316_cov_345.097645_53915_51936 | -
D-glyceraldehyde-3-phosphate aldose-ketose-isomerase | Glyceraldehyde3-phosphate <=> Glycerone-phosphate | cytosol | 5.3.1.1 | NODE_4_length_220726_cov_371.739609_9957_9214 | -
D-fructose-1,6-bisphosphate D-glyceraldehyde-3-phosphate-lyase (glycerone-phosphate-forming) | D-fructose-1,6-bisphosphate <=> Glycerone-phosphate + Glyceraldehyde3-phosphate | cytosol | 4.1.2.13, 4.1.2.7 | NODE_8_length_80376_cov_360.913262_5376_6293 | -
Sedoheptulose 1,7-bisphosphate D-glyceraldehyde-3-phosphate-lyase | Sedoheptulose 1,7-bisphosphate <=> Glycerone-phosphate + D-Erythrose4-phosphate | cytosol | 4.1.2.13, 4.1.2.7 | NODE_8_length_80376_cov_360.913262_5376_6293 | -
D-Fructose 1-phosphate D-glyceraldehyde-3-phosphate-lyase | D-fructose-1-phosphate <=> Glycerone-phosphate + D-Glyceraldehyde | cytosol | 4.1.2.13, 4.1.2.7 | NODE_8_length_80376_cov_360.913262_5376_6293 | -
beta-D-fructose-1,6-bisphosphate D-glyceraldehyde-3-phosphate-lyase (glycerone-phosphate-forming) | 1,6-di-O-phosphonato-beta-D-fructofuranose <=> Glycerone-phosphate + Glyceraldehyde3-phosphate | cytosol | 4.1.2.13, 4.1.2.7 | NODE_8_length_80376_cov_360.913262_5376_6293 | -
Sedoheptulose-7-phosphate:D-glyceraldehyde-3-phosphate glycolaldehyde transferase | Glyceraldehyde3-phosphate + Sedoheptulose7-phosphate <=> D-Xylulose5-phosphate + alpha-D-Ribose 5-phosphate | cytosol | 2.2.1.1 | NODE_9_length_77316_cov_345.097645_53915_51936 | -
beta-D-Fructose 6-phosphate:D-glyceraldehyde-3-phosphate glycolaldehyde transferase | Glyceraldehyde3-phosphate + 6-O-phosphonato-beta-D-fructofuranose <=> D-Xylulose5-phosphate + D-Erythrose4-phosphate | cytosol | 2.2.1.1 | NODE_9_length_77316_cov_345.097645_53915_51936 | -
sedoheptulose-7-phosphate:D-glyceraldehyde-3-phosphate glycolaldehydetransferase | Aminofructose 6-phosphate + alpha-D-Ribose 5-phosphate <=> Sedoheptulose7-phosphate + Iminoerythrose 4-phosphate | cytosol | 2.2.1.1 | NODE_9_length_77316_cov_345.097645_53915_51936 | -
D-Sedoheptulose-7-phosphate:thiamin diphosphate glycolaldehydetransferase | TPP + Sedoheptulose7-phosphate <=> 2-(1,2-Dihydroxyethyl)-TPP + alpha-D-Ribose 5-phosphate | cytosol | 2.2.1.1 | NODE_9_length_77316_cov_345.097645_53915_51936 | -
ATP:3-phospho-D-glycerate 1-phosphotransferase | ATP + 3-Phosphoglycerate <=> ADP + 1,3-Bisphospho-D-glycerate | cytosol | 2.7.2.3 | NODE_1_length_542186_cov_348.989008_223081_224382 | -
D-Glyceraldehyde-3-phosphate:NADP+ oxidoreductase(phosphorylating) | H+ + NADPH + 1,3-Bisphospho-D-glycerate => Phosphate + NADP + Glyceraldehyde3-phosphate | cytosol | 1.2.1.13 | NODE_8_length_80376_cov_360.913262_2743_1754 | -
beta-D-Fructose 1,6-bisphosphate 1-phosphohydrolase | H2O + 1,6-di-O-phosphonato-beta-D-fructofuranose => Phosphate + 6-O-phosphonato-beta-D-fructofuranose | cytosol | 3.1.3.11 | NODE_2_length_407529_cov_358.911617_10828_8948 | -
Fructose-bisphosphatase | H2O + 1,6-di-O-phosphonato-beta-D-fructofuranose => Phosphate + D-fructose-6-phosphate | cytosol | 3.1.3.11 | NODE_2_length_407529_cov_358.911617_10828_8948 | -
Ribulose Phosphate 3 Epimerase | L-ribulose-5-phosphate <=> L-Xylulose 5-phosphate | cytosol | 5.1.3.1 | - | -